seed:Methionine Salvage/Methylthioadenosine to Methionine in Escherichia coli K-12
Subsystem of Escherichia coli str. K-12 substr. MG1655 merged with RP_model_1_1 (brsynth/rptools), a genome-scale metabolic model of Escherichia coli K-12. It holds 5 reactions and 1 gene.
The model file names no subsystems; reactions are grouped by the subsystem or pathway that their identifiers have in BiGG, VMH, KEGG or MetaCyc, so a group may be only a fragment of its pathway.

- 4-methylthio-2-oxobutanoate + L-glutamate => 2-oxoglutarate + L-methionine in the cytoplasm. R2F995547 (EC 2.6.1.5, 2.6.1.57), no gene assigned. Rhea 25796, 25797; KEGG R07396; MetaNetX MNXR95923.
- S-methyl-5'-thioadenosine + H2O => adenine + S-methyl-5-thio-D-ribofuranose in the cytoplasm. RD6171050 (EC 3.2.2.16, 3.2.2.9), encoded by MTNN_ECOLI. KEGG R01401; MetaNetX MNXR138642.
- ATP + S-methyl-5-thio-D-ribofuranose => H(+) + S-methyl-5-thio-alpha-D-ribose 1-phosphate + ADP in the cytoplasm. R34AD4406 (EC 2.7.1.100), no gene assigned. KEGG R04143; MetaNetX MNXR138645.
- S-methyl-5-thio-alpha-D-ribose 1-phosphate <=> S-methyl-5-thio-D-ribulose 1-phosphate in the cytoplasm. RF3F26333 (EC 5.3.1.23), no gene assigned. Rhea 19989, 19990; KEGG R04420; MetaNetX MNXR101759.
- S-methyl-5-thio-D-ribulose 1-phosphate => 5-(methylthio)-2,3-dioxopentyl phosphate + H2O in the cytoplasm. R3FB0DC23 (EC 4.2.1.109), no gene assigned. Rhea 15549, 15550; KEGG R07392; MetaNetX MNXR125830.